Porphyrin metabolism in an organism or community that the file does not name
Subsystem of A. balhimycina genome-scale model (Fxe/biomodels), a genome-scale metabolic model of an organism or community that the file does not name. It holds 8 reactions and 8 genes.

1. precorrin-3B C17-methyltransferase (1013), EC 2.1.1.131
   PRECORRIN3B + SAM => PRECORRIN4 + SAH  (cytoplasm)
   Genes: Contig1862.orf1

2. precorrin-4 C11-methyltransferase (1015), EC 2.1.1.133
   PRECORRIN4 + SAM => PRECORRIN5 + SAH  (cytoplasm)
   Genes: Contig1862.orf5

3. precorrin-6Y C 5,15-methyltransferase (decarboxylating) (1014), EC 2.1.1.132
   PRECORRIN6B + 2 SAM => CO2 + PRECORRIN8 + 2 SAH  (cytoplasm)
   Genes: Contig1862.orf6

4. precorrin-8X methylmutase (1018), EC 5.4.1.2
   PRECORRIN8 => HBYRINATE  (cytoplasm)
   Genes: Contig1785.orf9

5. uroporphyrinogen decarboxylase (1016), EC 4.1.1.37
   UPRG => 4 CO2 + CPP  (cytoplasm)
   Genes: Contig1406.orf1

6. glutamate-1-semialdehyde 2,1-aminomutase (1019), EC 5.4.3.8
   AOPENTANOATE => ALAV  (cytoplasm)
   Genes: Contig2088.orf11

7. porphobilinogen synthase (1017), EC 4.2.1.24
   2 ALAV => PBG  (cytoplasm)
   Genes: Contig2088.orf20

8. glutamate-1-semialdehyde 2,1-aminomutase (1020), EC 5.4.3.8
   AOPENTANOATE => ALAV  (cytoplasm)
   Genes: Contig2111.orf14

Genes: Contig1862.orf1, Contig1862.orf6, Contig1862.orf5, Contig1406.orf1, Contig2088.orf20, Contig1785.orf9, Contig2088.orf11, Contig2111.orf14